Cationic antimicrobial peptide (CAMP) resistance - Rhizobium sp. ACO-34A
KEGG pathway rhia01503
Organism: Rhizobium sp. ACO-34A (Prokaryotes > Bacteria > Alphaproteobacteria > Rhizobium)
Derived from the reference map by orthology, which does not show that the pathway is active here.
Only part of this genome's gene assignments is listed here.
Class: Human Diseases > Drug resistance: antimicrobial

## Genes
* ACO34A_22710: hypothetical protein [K03585]
* ACO34A_26985: hypothetical protein [K03585]
